Porphyrin and chlorophyll metabolism in Salinispora tropica (strain ATCC BAA-916 / DSM 44818 / CNB-440)
Subsystem of Path2Models BMID000000141604, a genome-scale metabolic model of Salinispora tropica (strain ATCC BAA-916 / DSM 44818 / CNB-440). It holds 53 reactions and 56 genes.
The model assigns no subsystems; reactions are grouped by the KEGG pathway of their KEGG reaction, so a group may be only a fragment of its pathway. Arrows are two-way because the pipeline did not curate directions.

reaction | equation | compartment | EC | gene rule | PMID
MNXR7262_i: Bilirubin:oxygen oxidoreductase | 2 H2O + 2 biliverdin(2-) ⇌ dioxygen + 2 bilirubin(2-) | intracellular | 1.3.3.5 | STROP_RS13375 or MetaCyc_GI49_2692_MONOMER | -
MNXR56673_i: protoporphyrinogen-IX:oxygen oxidoreductase | 3 hydrogen peroxide + Protoporphyrin ⇌ protoporphyrinogen(2-) + 3 dioxygen | intracellular | 1.3.3.4 | hemG or hemG or MetaCyc_GI49_1557_MONOMER or MetaCyc_GI49_2220_MONOMER | -
MNXR1272_i: Coproporphyrinogen:oxygen oxidoreductase(decarboxylating) | 2 H(+) + dioxygen + coproporphyrinogen III(4-) ⇌ 2 CO(2) + 2 H2O + protoporphyrinogen(2-) | intracellular | 1.3.3.3 | hemW | -
MNXR1273_i: coproporphyrinogen-III:S-adenosyl-L-methionine oxidoreductase(decarboxylating) | 2 CO(2) + 2 5'-deoxyadenosine + protoporphyrinogen(2-) + 2 L-methionine zwitterion ⇌ 2 S-adenosyl-L-methionine + coproporphyrinogen III(4-) | intracellular | 1.3.99.22 | hemW or MetaCyc_GI49_3498_MONOMER | -
MNXR32574_i: S-adenosyl-L-methionine:uroporphyrin-III C-methyltransferase | H(+) + 2 S-adenosyl-L-homocysteine + dihydrosirohydrochlorin ⇌ 2 S-adenosyl-L-methionine + uroporphyrinogen III(8-) | intracellular | 2.1.1.107 | STROP_RS01805 or cobA | -
MNXR59918_i: S-adenosyl-L-methionine:cobalt-factor-II C20-methyltransferase | H(+) + S-adenosyl-L-homocysteine + cobalt-factor III ⇌ S-adenosyl-L-methionine + cobalt-sirohydrochlorin | intracellular | 2.1.1.151 | cobI | -
MNXR30917_i: R05809 | S-adenosyl-L-homocysteine + cobalt-precorrin 4 ⇌ S-adenosyl-L-methionine + cobalt-precorrin 3 | intracellular | 2.1.1.131 | cobJ | -
MNXR30918_i: cobalt-precorrin-4 methyltransferase | H(+) + S-adenosyl-L-homocysteine + cobalt-precorrin 5 ⇌ S-adenosyl-L-methionine + cobalt-precorrin 4 | intracellular | 2.1.1.133 | cobM | -
MNXR32098_i: S-adenosyl-L-methionine:precorrin-4 C20-methyltransferase | H(+) + precorrin-3A(7-) + S-adenosyl-L-homocysteine ⇌ S-adenosyl-L-methionine + dihydrosirohydrochlorin | intracellular | 2.1.1.130 | cobI | -
MNXR4114_i: S-adenosyl-L-methionine:precorrin-3B C17-methyltransferase | 2 H(+) + precorrin-4(8-) + S-adenosyl-L-homocysteine ⇌ precorrin-3B(7-) + S-adenosyl-L-methionine | intracellular | 2.1.1.131 | cobJ | -
MNXR4113_i: S-adenosyl-L-methionine:precorrin-4 C11 methyltransferase | H(+) + precorrin-5(8-) + S-adenosyl-L-homocysteine ⇌ precorrin-4(8-) + S-adenosyl-L-methionine | intracellular | 2.1.1.133 | cobM or MetaCyc_GI49_2557_MONOMER | -
MNXR32100_i: S-Adenosyl-L-methionine:1-precorrin-6Y C5,15-methyltransferase (C-12-decarboxylating) | 2 H(+) + CO(2) + precorrin-8X(7-) + 2 S-adenosyl-L-homocysteine ⇌ 2 S-adenosyl-L-methionine + precorrin-6B | intracellular | 2.1.1.132 | STROP_RS12690 or MetaCyc_GI49_2555_MONOMER | -
MNXR60511_i: S-adenosyl-L-methionine:cobalt-precorrin-5B (C1)-methyltransferase | 2 H(+) + S-adenosyl-L-homocysteine + cobalt-precorrin-6A ⇌ S-adenosyl-L-methionine + Cobalt-precorrin 5B | intracellular | 2.1.1.195 | STROP_RS12695 | -
MNXR60510_i: cobalt-precorrin 5A acylhydrolase | H(+) + acetaldehyde + Cobalt-precorrin 5B ⇌ 2 H(+) + H2O + cobalt-precorrin 5 | intracellular | 3.7.1.12 | cobJ | -
MNXR51131_i: S-adenosyl-L-methionine:magnesium-protoporphyrin-IX O-methyltransferase | S-adenosyl-L-homocysteine + magnesium-protoporphyrin IX 13-monomethyl ester ⇌ S-adenosyl-L-methionine + Mg-protoporphyrin | intracellular | 2.1.1.11 | - | -
MNXR55730_i: Magnesium-protoporphyrin IX chelatase | H2O + ATP + Mg(2+) + Protoporphyrin ⇌ 3 H(+) + ADP + phosphate + Mg-protoporphyrin | intracellular | 6.6.1.1 | STROP_RS12720 or MetaCyc_GI49_1343_MONOMER or MetaCyc_GI49_2561_MONOMER | -
MNXR32398_i: S-Adenosyl-L-methionine:uroporphyrin-III C-methyltransferase | H(+) + NADH(2-) + sirohydrochlorin ⇌ NAD(+) + dihydrosirohydrochlorin | intracellular | 1.3.1.76, 2.1.1.107 | cobA | -
MNXR59917_i: sirohydrochlorin cobalt-lyase | H(+) + cobalt-sirohydrochlorin ⇌ Co(2+) + sirohydrochlorin | intracellular | 4.99.1.3 | cobA | -
MNXR55153_i: hydrogenobyrinic-acid-a,c-diamide:cobalt cobalt-ligase (ADP-forming) | H2O + ATP + Co(2+) + hydrogenobyrinate a,c-diamide ⇌ 3 H(+) + ADP + phosphate + cob(II)yrinic acid a,c diamide(4-) | intracellular | 6.6.1.2 | cobN or MetaCyc_GI49_2562_MONOMER | -
MNXR36227_i: cobyrinate:L-glutamine amido-ligase (ADP-forming) | 2 H(+) + 2 ADP + 2 L-glutamate + 2 phosphate + cob(II)yrinic acid a,c diamide(4-) ⇌ cob(II)yrinate(6-) + 2 H2O + 2 ATP + 2 L-glutamine zwitterion | intracellular | 6.3.5.11 | STROP_RS12710 | -
MNXR55166_i: R05814 | cob(II)yrinate(6-) ⇌ cobalt-precorrin-8X | intracellular | 5.4.1.2 | STROP_RS12675 | -
MNXR36169_i: R05224 | 2 H2O + 2 ATP + 2 L-glutamine zwitterion + hydrogenobyrinate ⇌ 2 H(+) + 2 ADP + 2 L-glutamate + 2 phosphate + hydrogenobyrinate a,c-diamide | intracellular | 6.3.5.9 | STROP_RS12710 or MetaCyc_GI49_1958_MONOMER or MetaCyc_GI49_2559_MONOMER or MetaCyc_GI49_4648_MONOMER | -
MNXR48752_i: L-glutamate:tRNA(Glu) ligase (AMP-forming) | ATP + L-glutamate + tRNA(Glu) ⇌ diphosphate(3-) + AMP + L-glutamyl-tRNA(Glu) | intracellular | 6.1.1.17, 6.1.1.24 | gltX or MetaCyc_GI49_3413_MONOMER | -
MNXR48203_i: L-glutamate-semialdehyde: NADP+ oxidoreductase(L-glutamyl-tRNA(Glu)-forming) | H(+) + NADPH + L-glutamyl-tRNA(Glu) ⇌ (S)-4-amino-5-oxopentanoic acid zwitterion + NADP(+) + tRNA(Glu) | intracellular | 1.2.1.70 | STROP_RS01795 or MetaCyc_GI49_365_MONOMER | -
MNXR2422_i: (S)-4-Amino-5-oxopentanoate 4,5-aminomutase | 5-aminolevulinate ⇌ (S)-4-amino-5-oxopentanoic acid zwitterion | intracellular | 5.4.3.8 | hemL or MetaCyc_GI49_4153_MONOMER | -
MNXR51738_i: magnesium-protoporphyrin-IX 13-monomethyl ester,NADPH:oxygen oxidoreductase (hydroxylating) | H2O + NADP(+) + 131-hydroxy-magnesium-protoporphyrin IX 13-monomethyl ester ⇌ H(+) + dioxygen + NADPH + magnesium-protoporphyrin IX 13-monomethyl ester | intracellular | 1.14.13.81 | - | -
MNXR37660_i: magnesium-protoporphyrin-IX 13-monomethyl ester,NADPH:oxygen oxidoreductase (hydroxylating) | 2 H2O + NADP(+) + 131-oxo-magnesium-protoporphyrin IX 13-monomethyl ester ⇌ H(+) + dioxygen + NADPH + 131-hydroxy-magnesium-protoporphyrin IX 13-monomethyl ester | intracellular | 1.14.13.81 | - | -
MNXR37661_i: magnesium-protoporphyrin-IX 13-monomethyl ester,NADPH:oxygen oxidoreductase (hydroxylating) | 2 H2O + NADP(+) + divinyl protochlorophyllide a ⇌ H(+) + dioxygen + NADPH + 131-oxo-magnesium-protoporphyrin IX 13-monomethyl ester | intracellular | 1.14.13.81 | - | -
MNXR38018_i: Chlorophyllide-a:NADP+ 7,8-oxidoreductase | H(+) + NADPH + monovinyl protochlorophyllide a ⇌ NADP(+) + chlorophyllide a | intracellular | 1.3.1.33 | - | -
MNXR60060_i: ATP-dependent ferredoxin:protochlorophyllide-a 7,8-oxidoreductase | reduced ferredoxin + 2 ATP + chlorophyllide a ⇌ oxidized ferredoxin + 2 ADP + 2 phosphate + monovinyl protochlorophyllide a | intracellular | 1.3.7.7 | - | -
MNXR38021_i: chlorophyllide-a:NADP+ oxidoreductase | H(+) + NADPH + divinyl protochlorophyllide a ⇌ NADP(+) + monovinyl protochlorophyllide a | intracellular | 1.3.1.33, 1.3.1.75 | - | -
MNXR55622_i: protoheme IX farnesyltransferase | H2O + heme b + Farnesyl diphosphate ⇌ diphosphate(3-) + ferroheme o | intracellular | 2.5.1.- | STROP_RS15460 or MetaCyc_GI49_3123_MONOMER | -
MNXR2936_i: R07412 | ferroheme o ⇌ heme a | intracellular | - | STROP_RS15445 | -
MNXR356_i: R05222 | H(+) + GTP + adenosylcobinamide phosphate(1-) ⇌ diphosphate(3-) + adenosylcobinamide-GDP | intracellular | 2.7.7.62 | MetaCyc_GI49_3349_MONOMER | -
MNXR496_i: R05223 | H(+) + GMP(3-) + adenosylcobalamin ⇌ adenosylcobinamide-GDP + alpha-ribazole | intracellular | 2.7.8.26 | STROP_RS16605 or MetaCyc_GI49_3350_MONOMER | -
MNXR4671_i: R04594 | alpha-ribazole + phosphate ⇌ alpha-ribazole 5'-phosphate(2-) + H2O | intracellular | 3.1.3.73 | - | -
MNXR3837_i: Nicotinate-nucleotide:dimethylbenzimidazole phospho-D-ribosyltransferase | H(+) + alpha-ribazole 5'-phosphate(2-) + nicotinate ⇌ 5,6-dimethylbenzimidazole + nicotinate beta-D-ribonucleotide | intracellular | 2.4.2.21 | cobT or MetaCyc_GI49_3591_MONOMER | -
MNXR36170_i: R05225 | 4 H(+) + 4 ADP + adenosylcobyrate + 4 L-glutamate + 4 phosphate ⇌ adenosylcob(III)yrinate a,c-diamide + 4 H2O + 4 ATP + 4 L-glutamine zwitterion | intracellular | 6.3.5.10 | STROP_RS17865 or MetaCyc_GI49_3599_MONOMER | -
MNXR55175_i: ATP:cob(I)yrinic acid-a,c-diamide Cobeta-adenosyltransferase | H(+) + ATP + Cob(I)yrinate a,c diamide ⇌ adenosylcob(III)yrinate a,c-diamide + triphosphate(4-) | intracellular | 2.5.1.17 | cobO | -
MNXR1053_i: ATP:cobinamide Cobeta-adenosyltransferase | H(+) + cob(I)inamide + ATP ⇌ triphosphate(4-) + adenosylcobinamide | intracellular | 2.5.1.17 | cobO or MetaCyc_GI49_3672_MONOMER or MetaCyc_GI49_2560_MONOMER | -
MNXR468_i: adenosylcobyric acid:(R)-1-aminopropan-2-ol ligase (ADP-forming) | H(+) + adenosylcobinamide + ADP + phosphate ⇌ (2R)-2-hydroxypropylammonium + ATP + adenosylcobyrate | intracellular | 6.3.1.10 | STROP_RS17870 | -
MNXR469_i: adenosylcobyric acid:(R)-1-aminopropan-2-yl phosphate ligase | H(+) + ADP + adenosylcobinamide phosphate(1-) + phosphate ⇌ (R)-1-ammoniopropan-2-yl phosphate(1-) + ATP + adenosylcobyrate | intracellular | 6.3.1.10 | STROP_RS17870 or MetaCyc_GI49_3600_MONOMER | -
MNXR494_i: adenosylcobinamide amidohydrolase | H2O + adenosylcobinamide ⇌ (2R)-2-hydroxypropylammonium + adenosylcobyrate | intracellular | 3.5.1.90 | STROP_RS17870 | -
MNXR39725_i: ATP:cob(I)alamin Co-beta-adenosyltransferase | H(+) + ATP + cob(I)alamin ⇌ triphosphate(4-) + adenosylcobalamin | intracellular | 2.5.1.17 | MetaCyc_GI49_3672_MONOMER or MetaCyc_GI49_2560_MONOMER | -
MNXR55914_i: S-Adenosyl-L-methionine:uroporphyrin-III C-methyltransferase | H(+) + 2 H(+) + siroheme ⇌ Fe(2+) + sirohydrochlorin | intracellular | 4.99.1.4 | cobA | -
MNXR55401_i: protoheme ferro-lyase (protoporphyrin-forming) | 2 H(+) + heme b ⇌ Fe(2+) + Protoporphyrin | intracellular | 4.99.1.1 | STROP_RS15140 or MetaCyc_GI49_3058_MONOMER | -
MNXR61165_i: protoporphyrinogen IX:menaquinone oxidoreductase | Protoporphyrin + 3 Menaquinol ⇌ protoporphyrinogen(2-) + 3 Menaquinone | intracellular | 1.3.5.3 | hemG or hemG | -
MNXR5288_i: Uroporphyrinogen-III carboxy-lyase | 4 H(+) + uroporphyrinogen III(8-) ⇌ 4 CO(2) + coproporphyrinogen III(4-) | intracellular | 4.1.1.37 | hemE or MetaCyc_GI49_1556_MONOMER | -
MNXR5289_i: Uroporphyrinogen I carboxy-lyase | 4 H(+) + uroporphyrinogen I ⇌ 4 CO(2) + coproporphyrinogen I | intracellular | 4.1.1.37 | hemE or MetaCyc_GI49_1556_MONOMER | -
MNXR5287_i: Hydroxymethylbilane hydro-lyase(cyclizing) | H2O + uroporphyrinogen III(8-) ⇌ preuroporphyrinogen(8-) | intracellular | 4.2.1.75 | STROP_RS01805 or STROP_RS19475 | -
MNXR2980_i: porphobilinogen:(4-[2-carboxyethyl]-3-[carboxymethyl]pyrrol-2-yl)methyltransferase (hydrolysing) | H2O + 4 porphobilinogen(1-) ⇌ 4 NH4(+) + preuroporphyrinogen(8-) | intracellular | 2.5.1.61, 4.2.1.24, 4.3.1.8 | hemC | -
MNXR4380_i: 5-aminolevulinate hydro-lyase (adding 5-aminolevulinate and cyclizing; porphobilinogen-forming) | H(+) + 2 H2O + porphobilinogen(1-) ⇌ 2 5-aminolevulinate | intracellular | 4.2.1.24 | hemB or MetaCyc_GI49_368_MONOMER | -
MNXR32101_i: Precorrin 8X 11,12-methylmutase | H(+) + precorrin-8X(7-) ⇌ hydrogenobyrinate | intracellular | 5.4.1.2 | STROP_RS12675 or MetaCyc_GI49_2552_MONOMER | -